# Phospholipid Biosynthesis CL(14:0/18:0/14:0/18:0) (SMP0633655)

Organism: Grimontia hollisae CIP 101886
Category: Metabolite Pathway / Metabolic
Propagated by homology from SMP0001817

## Description
Phospholipids are membrane components in E. coli. The major phospholipids of E. coli are phosphatidylethanolamine, phosphatidylglycerol, and cardiolipin. All phospholipids contain sn-glycerol-3-phosphate esterified with fatty acids at the sn-1 and sn-2 positions. The reaction starts from a glycerone phosphate (dihydroxyacetone phosphate) produced in glycolysis. The glycerone phosphate is transformed into an sn-glycerol 3-phosphate (glycerol 3 phosphate) by NADPH-driven glycerol-3-phosphate dehydrogenase. sn-Glycerol 3-phosphate is transformed to a 1-acyl-sn-glycerol 3-phosphate (lysophosphatidic acid). This can be achieved by an sn-glycerol-3-phosphate acyltransferase that interacts either with a long-chain acyl-CoA or with an acyl-[acp]. The 1-acyl-sn-glycerol 3-phosphate is transformed into a 1,2-diacyl-sn-glycerol 3-phosphate (phosphatidic acid) through a 1-acylglycerol-3-phosphate O-acyltransferase. This compound is then converted into a CPD-diacylglycerol through a CTP phosphatidate cytididyltransferase. CPD-diacylglycerol can be transformed either into an L-1-phosphatidylserine or an L-1-phosphatidylglycerol-phosphate through a phosphatidylserine synthase or a phosphatidylglycerophosphate synthase, respectively. The L-1-phosphatidylserine transforms into L-1-phosphatidylethanolamine through a phosphatidylserine decarboxylase. On the other hand, L-1-phosphatidylglycerol-phosphate gets transformed into an L-1-phosphatidyl-glycerol through a phosphatidylglycerophosphatase. These 2 products combine to produce a cardiolipin and an ethanolamine. The L-1 phosphatidyl-glycerol can also interact with cardiolipin synthase resulting in a glycerol and a cardiolipin.

## Reactions among these elements
1. 2 PG(14:0/18:0) => Glycerol + CL(14:0/18:0/14:0/18:0); catalysed by cardiolipin synthase
2. LysoPA(14:0/0:0) + Stearoyl-CoA => Coenzyme A + PA(14:0/18:0); catalysed by 1-Acyl-sn-glycerol-3-phosphate acyltransferase
3. PA(14:0/18:0) + Hydrogen Ion + Cytidine triphosphate => Pyrophosphate + CDP-DG(14:0/18:0); catalysed by Phosphatidate cytidylyltransferase
4. CDP-DG(14:0/18:0) + Glycerol 3-phosphate => PGP(14:0/18:0) + Hydrogen Ion + Cytidine monophosphate; catalysed by CDP-diacylglycerol--glycerol-3-phosphate 3-phosphatidyltransferase

## Proteins
Glycerol-3-phosphate dehydrogenase [NAD(P)+]; 1-acyl-sn-glycerol-3-phosphate acyltransferase; Phosphatidate cytidylyltransferase; CDP-diacylglycerol--serine O-phosphatidyltransferase; Phosphatidylserine decarboxylase proenzyme; CDP-diacylglycerol--glycerol-3-phosphate 3-phosphatidyltransferase; Phosphatidylglycerophosphatase A; Cardiolipin synthase; Cardiolipin synthase A; Pyruvate dehydrogenase

## Genes in the diagram
gpsA, VHA_001155, VHA_001975, VHA_003507, VHA_000327, psd, VHA_001244, VHA_001347, VHA_001755, VHA_002334, clsA

## Metabolites
acyl-[acp] ; a holo-[acyl-carrier protein]; Carbon dioxide; CDP-DG(14:0/18:0); CL(14:0/18:0/14:0/18:0); Coenzyme A; Cytidine monophosphate; Cytidine triphosphate; Dihydroxyacetone phosphate; diphosphate; Ethanolamine; Glycerol; Glycerol 3-phosphate; Hydrogen Ion; L-Serine; LysoPA(14:0/0:0); NADP; NADPH; PA(14:0/18:0); PE(14:0/18:0); PG(14:0/18:0); PGP(14:0/18:0); Phosphate; PS(14:0/18:0); Pyrophosphate; Stearoyl-CoA; Tetradecanoyl-CoA ; Water